One subsystem of blankName (QuantitativeBiology/ai-hackathon-humangem), a genome-scale metabolic model of Homo sapiens: 41 reactions and 35 genes.

- arginine + fumarate <-> argininosuccinate in the cytosol. 2-(Nomega-L-arginino)succinate arginine-lyase (fumarate-forming) (EC 4.3.2.1), encoded by ASL. PMID 11092456, 12055339.
- 1-pyrroline-5-carboxylate + 2 H2O + NAD+ -> glutamate + H+ + NADH in the mitochondria. (S)-1-pyrroline-5-carboxylate:NAD+ oxidoreductase (EC 1.5.1.12), encoded by ALDH4A1.
- AKG + 2 H+ + NADH + NH3 <-> glutamate + H2O + NAD+ in the mitochondria. L-glutamate:NAD+ oxidoreductase (deaminating) (EC 1.4.1.3), encoded by GLUD1 or GLUD2. PMID 11254391, 3377777.
- AKG + 2 H+ + NADPH + NH3 <-> glutamate + H2O + NADP+ in the mitochondria. L-glutamate:NADP+ oxidoreductase (deaminating) (EC 1.4.1.3), encoded by GLUD1 or GLUD2. PMID 11254391, 3377777.
- AKG + aspartate <-> glutamate + OAA in the mitochondria. L-Aspartate:2-oxoglutarate aminotransferase (EC 2.6.1.1), encoded by GOT2. PMID 3207426, 7499788, 7719646.
- AKG + alanine <-> glutamate + pyruvate in the mitochondria. L-Alanine:2-oxoglutarate aminotransferase (EC 2.6.1.2), encoded by GPT2. PMID 15663181, 2088925, 454616.
- 4-aminobutyrate + AKG <-> glutamate + succinate semialdehyde in the mitochondria. 4-aminobutanoate:2-oxoglutarate aminotransferase (EC 2.6.1.19), encoded by ABAT.
- H2O + NADP+ + succinate semialdehyde -> 2 H+ + NADPH + succinate in the mitochondria. succinate-semialdehyde:NADP+ oxidoreductase (EC 1.2.1.16), encoded by LDHA. PMID 4066712, 7814412.
- H2O + NAD+ + succinate semialdehyde -> 2 H+ + NADH + succinate in the mitochondria. succinate-semialdehyde:NAD+ oxidoreductase (EC 1.2.1.24, 1.2.1.16), encoded by ALDH5A1. PMID 3190233, 656447, 7616245, 7814412.
- H+ + NADH + succinate semialdehyde -> NAD+ + 4-Hydroxy-Butyrate in the mitochondria. Formation of 4-Hydroxy-Butyrate (EC 2.3.1.9), no gene assigned. PMID 9553943, 3126356.
- glutamine + pyruvate -> 2-oxoglutaramate + alanine in the mitochondria. L-Glutamine:pyruvate aminotransferase (EC 2.6.1.15, 2.6.1.63), encoded by AADAT or KYAT3. PMID 12850267, 1296212, 3003500, 4762917, 4797019, 4822504, 5059882.
- 2-oxoglutaramate + H2O -> AKG + H+ + NH3 in the mitochondria. 2-oxoglutaramate amidohydrolase (EC 3.5.1.3), encoded by NIT2. PMID 3003502, 319948, 4436326, 5114531, 894284.
- 3-sulfinoalanine + AKG + H+ -> 3-sulfinylpyruvic acid + glutamate in the mitochondria. 3-sulfino-L-alanine:2-oxoglutarate aminotransferase (EC 2.6.1.1, 2.6.1.7), encoded by GOT2.
- AKG + tyrosine -> 4-hydroxyphenylpyruvate + glutamate in the mitochondria. L-tyrosine:2-oxoglutarate aminotransferase (EC 2.6.1.5, 2.6.1.57, 2.6.1.1), encoded by GOT2 or TAT.
- GSSG + H+ + NADPH -> 2 GSH + NADP+ in the mitochondria. glutathione:NADP+ oxidoreductase (EC 1.8.1.7), encoded by GSR. PMID 10708558, 10781871, 1154381, 12821209, 237922, 3003504, 31912, 4380255, 6170346, 8981046, 9621574.
- 2 ATP + CO2 + H2O + NH3 -> 2 ADP + carbamoyl-phosphate + 2 H+ + Pi in the mitochondria. Carbon-dioxide:ammonia ligase (ADP-forming,carbamate-phosphorylating) (EC 6.3.4.16), encoded by CPS1. PMID 15897806, 175068, 2893372, 3886433, 4347313, 7248316.
- 2 ATP + HCO3- + NH3 -> 2 ADP + carbamoyl-phosphate + H+ + Pi in the mitochondria. MAR08654 (EC 6.3.4.16), encoded by CPS1.
- glutamine + H2O -> glutamate + H+ + NH3 in the mitochondria. L-glutamine amidohydrolase (EC 3.5.1.2, 3.5.1.38), encoded by GLS. PMID 11015561, 11130979, 17267261, 6704422.
- GSSG + H+ + NADPH -> 2 GSH + NADP+ in the cytosol. glutathione:NADP+ oxidoreductase (EC 1.8.1.7), encoded by GSR. PMID 10708558, 10781871, 1154381, 12821209, 237922, 3003504, 31912, 4380255, 6170346, 8981046, 9621574.
- 5-oxoproline + GSH <-> gamma-glutamylglutathione in the cytosol. MAR06972 (EC 2.3.2.4), encoded by GGCT. PMID 2570694, 6150932.
- CoA + H+ + N-acetyl-L-asparagine <-> acetyl-CoA + asparagine in the mitochondria. MAR06968 (EC 2.3.1.1), encoded by NAGS. PMID 12594532, 12459178.
- acetyl-CoA + aspartate -> CoA + H+ + N-acetyl-L-aspartate in the mitochondria. acetyl-CoA:L-aspartate N-acetyltransferase, encoded by ASPNAT.
- asparagine + H2O -> aspartate + H+ + NH3 in the mitochondria. L-asparagine amidohydrolase (EC 3.4.19.5), encoded by ASRGL1 or ASPG.
- H2O + N-acetyl-L-asparagine <-> acetate + asparagine in the cytosol. MAR06969 (EC 3.5.1.15), encoded by ASPA or ACY3. PMID 10837925, 8252036.
- asparagine + H2O -> aspartate + H+ + NH3 in the cytosol. L-asparagine amidohydrolase (EC 3.5.1.1, 3.5.1.38), encoded by ASRGL1 or ASPG. PMID 4311065, 4894450.
- aspartate + ATP + citrulline -> AMP + argininosuccinate + H+ + PPi in the cytosol. L-Citrulline:L-aspartate ligase (AMP-forming) (EC 6.3.4.5), encoded by ASS1. PMID 12055339, 518841, 6194510, 650761, 652976, 7776957.
- AKG + aspartate <-> glutamate + OAA in the cytosol. L-Aspartate:2-oxoglutarate aminotransferase (EC 2.6.1.1), encoded by GOT1 or GOT1L1. PMID 3207426, 7499788, 7719646.
- ATP + glutamate + NH3 -> ADP + glutamine + Pi in the cytosol. L-Glutamate:ammonia ligase (ADP-forming) (EC 6.3.1.2), encoded by GLUL. PMID 11080211, 1356223, 14583610, 16213501, 7595668, 8838581, 9053810.
- glutamine + H2O -> glutamate + H+ + NH3 in the cytosol. L-glutamine amidohydrolase (EC 3.5.1.2, 3.5.1.38), encoded by GLS2. PMID 11015561, 11130979, 17267261, 6704422.
- AKG + alanine <-> glutamate + pyruvate in the cytosol. L-Alanine:2-oxoglutarate aminotransferase (EC 2.6.1.2), encoded by GPT. PMID 15663181, 2088925, 454616.
- glutamate + H+ -> 4-aminobutyrate + CO2 in the cytosol. L-glutamate 1-carboxy-lyase (4-aminobutanoate-forming) (EC 4.1.1.15), encoded by GAD1 or GAD2.
- (S)-2-aminobutanoate + AKG <-> 2-oxobutyrate + glutamate in the cytosol. MAR06970 (EC 2.6.1.2), encoded by GPT. PMID 6820415.
- glutamine + pyruvate -> 2-oxoglutaramate + alanine in the cytosol. L-Glutamine:pyruvate aminotransferase (EC 2.6.1.15, 2.6.1.63), encoded by KYAT1. PMID 12850267, 1296212, 3003500, 4762917, 4797019, 4822504, 5059882.
- 2-oxoglutaramate + H2O -> AKG + H+ + NH3 in the cytosol. 2-oxoglutaramate amidohydrolase (EC 3.5.1.3), encoded by NIT2. PMID 3003502, 319948, 4436326, 5114531, 894284.
- D-alanine <-> alanine in the cytosol. alanine racemase, no gene assigned.
- aspartate + ATP + glutamine + H2O -> AMP + asparagine + glutamate + H+ + PPi in the cytosol. L-aspartate:L-glutamine amido-ligase (AMP-forming) (EC 6.3.5.4), encoded by ASNS. PMID 4216348.
- D-aspartate + FAD + H2O -> FADH2 + H+ + NH3 + OAA in the peroxisome. D-Aspartate:oxygen oxidoreductase (deaminating) (EC 1.4.3.1), encoded by DDO.
- H2O + N-acetyl-L-aspartate -> acetate + aspartate in the cytosol. N-Acetyl-L-aspartate amidohydrolase (EC 3.5.1.15), encoded by ASPA or ACY3.
- epsilon-(gamma-L-Glutamyl)-L-lysine -> 5-oxoproline + lysine in the cytosol. MAR20071 (EC 4.3.2.8), encoded by GGACT.
- (S)-2-aminobutanoate + 5-oxoproline <-> gamma-L-glutamyl-L-alpha-aminobutyrate in the cytosol. MAR06971 (EC 2.3.2.4), encoded by GGCT. PMID 2570694, 6150932.
- epsilon-(gamma-L-Glutamyl)-L-lysine -> lysine + 5-oxoproline in the nucleus. MAR20072 (EC 4.3.2.8), encoded by GGACT.

Genes: GLUD1, GLUD2, ASS1, ASL, ALDH4A1, GOT2, GOT1, GOT1L1, ASRGL1, ASPG, GSR, CPS1, GLUL, GLS, GLS2, GPT, ASNS, GPT2, NIT2, KYAT1, AADAT, KYAT3, LDHA, GAD1, GAD2, ABAT, TAT, NAGS, ASPA, ACY3, GGCT, DDO, ASPNAT, ALDH5A1, GGACT

Subsystem: Alanine, aspartate and glutamate metabolism